A KEGG organism pathway
Organism: Aeromonas hydrophila subsp. hydrophila AL09-71 (Prokaryotes > Bacteria > other Gammaproteobacteria > Aeromonas)
Genes are placed on KEGG's reference pathway by orthology. The organism may not use every step.

## Reactions
- UDP-N-acetyl-alpha-D-glucosamine => UDP-N-acetyl-3-(1-carboxyvinyl)-D-glucosamine. Phosphoenolpyruvate + UDP-N-acetyl-alpha-D-glucosamine <=> UDP-N-acetyl-3-(1-carboxyvinyl)-D-glucosamine + Orthophosphate (R00660, EC 2.5.1.7). Catalysed by UDP-N-acetylglucosamine 1-carboxyvinyltransferase: V428_21705.
- UDP-N-acetyl-3-(1-carboxyvinyl)-D-glucosamine => UDP-N-acetylmuramate. UDP-N-acetylmuramate + NAD+ <=> UDP-N-acetyl-3-(1-carboxyvinyl)-D-glucosamine + NADH + H+ (R03191, EC 1.3.1.98). Catalysed by UDP-N-acetylmuramate dehydrogenase: V428_22255.
- UDP-N-acetylmuramate => UDP-N-acetylmuramoyl-L-alanine. ATP + UDP-N-acetylmuramate + L-Alanine <=> ADP + Orthophosphate + UDP-N-acetylmuramoyl-L-alanine (R03193, EC 6.3.2.8). Catalysed by UDP-N-acetylmuramate--alanine ligase: murC (V428_21445).
- UDP-N-acetylmuramoyl-L-alanine => UDP-N-acetylmuramoyl-L-alanyl-D-glutamate. ATP + UDP-N-acetylmuramoyl-L-alanine + D-Glutamate <=> ADP + Orthophosphate + UDP-N-acetylmuramoyl-L-alanyl-D-glutamate (R02783, EC 6.3.2.9). Catalysed by UDP-N-acetylmuramoylalanine--D-glutamate ligase: murD (V428_21460).
- UDP-N-acetylmuramoyl-L-alanyl-gamma-D-glutamyl-L-lysine + D-Alanyl-D-alanine => UDPMurNAc(oyl-L-Ala-D-gamma-Glu-L-Lys-D-Ala-D-Ala). ATP + UDP-N-acetylmuramoyl-L-alanyl-gamma-D-glutamyl-L-lysine + D-Alanyl-D-alanine <=> ADP + Orthophosphate + UDPMurNAc(oyl-L-Ala-D-gamma-Glu-L-Lys-D-Ala-D-Ala) (R04573, EC 6.3.2.10). Catalysed by UDP-N-acetylmuramoyl-tripeptide--D-alanyl-D-alanine ligase: murF (V428_21470).
- UDPMurNAc(oyl-L-Ala-D-gamma-Glu-L-Lys-D-Ala-D-Ala) + di-trans,poly-cis-Undecaprenyl phosphate => MurAc(oyl-L-Ala-D-gamma-Glu-L-Lys-D-Ala-D-Ala)-diphospho-undecaprenol. UDPMurNAc(oyl-L-Ala-D-gamma-Glu-L-Lys-D-Ala-D-Ala) + di-trans,poly-cis-Undecaprenyl phosphate <=> UMP + MurAc(oyl-L-Ala-D-gamma-Glu-L-Lys-D-Ala-D-Ala)-diphospho-undecaprenol (R05629, EC 2.7.8.13). Catalysed by phospho-N-acetylmuramoyl-pentapeptide-transferase: V428_21465.
- MurAc(oyl-L-Ala-D-gamma-Glu-L-Lys-D-Ala-D-Ala)-diphospho-undecaprenol => Undecaprenyl-diphospho-N-acetylmuramoyl-(N-acetylglucosamine)-L-alanyl-gamma-D-glutamyl-L-lysyl-D-alanyl-D-alanine. MurAc(oyl-L-Ala-D-gamma-Glu-L-Lys-D-Ala-D-Ala)-diphospho-undecaprenol + UDP-N-acetyl-alpha-D-glucosamine <=> Undecaprenyl-diphospho-N-acetylmuramoyl-(N-acetylglucosamine)-L-alanyl-gamma-D-glutamyl-L-lysyl-D-alanyl-D-alanine + UDP (R05662, EC 2.4.1.227). Catalysed by UDP-N-acetylglucosamine--N-acetylmuramyl-(pentapeptide) pyrophosphoryl-undecaprenol N-acetylglucosamine transferase: murG (V428_21450).
- UDP-N-acetylmuramoyl-L-alanyl-D-glutamate => UDP-N-acetylmuramoyl-L-alanyl-gamma-D-glutamyl-meso-2,6-diaminopimelate. ATP + UDP-N-acetylmuramoyl-L-alanyl-D-glutamate + meso-2,6-Diaminoheptanedioate <=> ADP + Orthophosphate + UDP-N-acetylmuramoyl-L-alanyl-gamma-D-glutamyl-meso-2,6-diaminopimelate (R02788, EC 6.3.2.13). Catalysed by UDP-N-acetylmuramoyl-L-alanyl-D-glutamate--2,6-diaminopimelate ligase: murE (V428_21475).
- UDP-N-acetylmuramoyl-L-alanyl-gamma-D-glutamyl-meso-2,6-diaminopimelate + D-Alanyl-D-alanine => UDP-N-acetylmuramoyl-L-alanyl-D-glutamyl-6-carboxy-L-lysyl-D-alanyl-D-alanine. ATP + UDP-N-acetylmuramoyl-L-alanyl-gamma-D-glutamyl-meso-2,6-diaminopimelate + D-Alanyl-D-alanine <=> ADP + Orthophosphate + UDP-N-acetylmuramoyl-L-alanyl-D-glutamyl-6-carboxy-L-lysyl-D-alanyl-D-alanine (R04617, EC 6.3.2.10). Catalysed by UDP-N-acetylmuramoyl-tripeptide--D-alanyl-D-alanine ligase: murF.
- UDP-N-acetylmuramoyl-L-alanyl-D-glutamyl-6-carboxy-L-lysyl-D-alanyl-D-alanine + di-trans,poly-cis-Undecaprenyl phosphate => Undecaprenyl-diphospho-N-acetylmuramoyl-L-alanyl-D-glutamyl-meso-2,6-diaminopimeloyl-D-alanyl-D-alanine. UDP-N-acetylmuramoyl-L-alanyl-D-glutamyl-6-carboxy-L-lysyl-D-alanyl-D-alanine + di-trans,poly-cis-Undecaprenyl phosphate <=> UMP + Undecaprenyl-diphospho-N-acetylmuramoyl-L-alanyl-D-glutamyl-meso-2,6-diaminopimeloyl-D-alanyl-D-alanine (R05630, EC 2.7.8.13). Catalysed by phospho-N-acetylmuramoyl-pentapeptide-transferase: V428_21465.
- Undecaprenyl-diphospho-N-acetylmuramoyl-L-alanyl-D-glutamyl-meso-2,6-diaminopimeloyl-D-alanyl-D-alanine => Undecaprenyl-diphospho-N-acetylmuramoyl-(N-acetylglucosamine)-L-alanyl-D-glutamyl-meso-2,6-diaminopimeloyl-D-alanyl-D-alanine. Undecaprenyl-diphospho-N-acetylmuramoyl-L-alanyl-D-glutamyl-meso-2,6-diaminopimeloyl-D-alanyl-D-alanine + UDP-N-acetyl-alpha-D-glucosamine <=> Undecaprenyl-diphospho-N-acetylmuramoyl-(N-acetylglucosamine)-L-alanyl-D-glutamyl-meso-2,6-diaminopimeloyl-D-alanyl-D-alanine + UDP (R05032, EC 2.4.1.227). Catalysed by UDP-N-acetylglucosamine--N-acetylmuramyl-(pentapeptide) pyrophosphoryl-undecaprenol N-acetylglucosamine transferase: murG.
- UDP-N-acetyl-3-(1-carboxyvinyl)-D-glucosamine => UDP-N-acetylmuramate. UDP-N-acetylmuramate + NADP+ <=> UDP-N-acetyl-3-(1-carboxyvinyl)-D-glucosamine + NADPH + H+ (R03192, EC 1.3.1.98). Catalysed by UDP-N-acetylmuramate dehydrogenase: V428_22255.
- D-Alanine <=> D-Alanyl-D-alanine. ATP + 2 D-Alanine <=> ADP + Orthophosphate + D-Alanyl-D-alanine (R01150, EC 6.3.2.4). Catalysed by D-alanine-D-alanine ligase: V428_11260.
- trans,trans-Farnesyl diphosphate => di-trans,poly-cis-Undecaprenyl diphosphate. trans,trans-Farnesyl diphosphate + 8 Isopentenyl diphosphate <=> di-trans,poly-cis-Undecaprenyl diphosphate + 8 Diphosphate (R06447, EC 2.5.1.31). Catalysed by undecaprenyl diphosphate synthase: V428_06490.
- di-trans,poly-cis-Undecaprenyl diphosphate => di-trans,poly-cis-Undecaprenyl phosphate. di-trans,poly-cis-Undecaprenyl diphosphate + H2O <=> di-trans,poly-cis-Undecaprenyl phosphate + Orthophosphate (R05627, EC 3.6.1.27). Catalysed by undecaprenyl-diphosphatase: V428_22600; undecaprenyl-diphosphatase: V428_04700.

## Other genes on the map
- V428_12775: peptidoglycan transglycosylase [K03814; EC 2.4.99.28]
- V428_17780: penicillin-sensitive transpeptidase [K05366; EC 2.4.99.28, 3.4.16.4]
- V428_19430: peptidase [K05365; EC 2.4.99.28, 3.4.16.4]
- V428_09580: penicillin-binding protein [K05367; EC 2.4.99.28]
- V428_21455: cell division protein FtsW [K03588; EC 2.4.99.28]
- V428_18075: rod shape-determining protein RodA [K05837; EC 2.4.99.28]
- V428_18070: penicillin-binding protein 2 [K05515; EC 3.4.16.4]
- V428_21480: cell division protein FtsI [K03587; EC 3.4.16.4]
- V428_18095: D-alanyl-D-alanine carboxypeptidase [K07258; EC 3.4.16.4]
- V428_14420: D-alanyl-D-alanine carboxypeptidase [K07259; EC 3.4.16.4, 3.4.21.-]

This pathway is Peptidoglycan biosynthesis - Aeromonas hydrophila subsp. hydrophila AL09-71.
KEGG pathway ahr00550
Class: Metabolism > Glycan biosynthesis and metabolism
